One subsystem of Generated from the BioCyc Pathway/Genome Database Methylococcus capsulatus Bath (xinlia/BuildGEM), a genome-scale metabolic model of an organism or community that the file does not name: 3 reactions and 2 genes.
The model file names no subsystems; reactions are grouped by the subsystem or pathway that their identifiers have in BiGG, VMH, KEGG or MetaCyc, so a group may be only a fragment of its pathway.

reaction | equation | compartment | EC | gene rule | PMID
GDP:D-mannose-1-phosphate guanylyltransferase | GDP + alpha-D-mannose 1-phosphate + H+ ⇌ phosphate + GDP-alpha-D-mannose | CCO-CYTOSOL | 2.7.7.22 | MCA2033 | -
2.7.7.13-RXN | H+ + alpha-D-mannose 1-phosphate + GTP → GDP-alpha-D-mannose + diphosphate | CCO-CYTOSOL | 2.7.7.13 | MCA2033 | -
1.1.1.271-RXN | GDP-4-dehydro-alpha-D-rhamnose + NADPH + H+ → GDP-beta-L-fucose + NADP+ | CCO-CYTOSOL | 1.1.1.271 | MCA1147 | -

Genes: MCA2033, MCA1147

Subsystem: Fructose and mannose metabolism